SRR9275516.asm1 (Gibbons-Lab/2021_microbiome_course_data): Thiamine metabolism
Organism: an organism or community that the file does not name
4 reactions and 3 genes.
The model file names no subsystems; reactions are grouped by the subsystem or pathway that their identifiers have in BiGG, VMH, KEGG or MetaCyc, so a group may be only a fragment of its pathway.

- H2O + Thiamin monophosphate => Phosphate + Thiamin in the cytosol. Thiamin phosphatase (EC 3.1.3.2), no gene assigned.
- ATP + Thiamin => AMP + H+ + Thiamine diphosphate in the cytosol. Thiamine diphosphokinase (EC 2.7.6.2), encoded by k141_17_148.
- H2O + Thiamin => 4-Amino-5-hydroxymethyl-2-methylpyrimidine + 4-Methyl-5-(2-hydroxyethyl)-thiazole + H+ in the cytosol. Thiaminase (EC 3.5.99.2), encoded by k141_13_187.
- L-Cysteine + 1-deoxy-D-xylulose + Oxidized ferredoxin + L-Tyrosine => 4-Hydroxy-benzyl alcohol + 4-Methyl-5-(2-hydroxyethyl)-thiazole + CO2 + Reduced ferredoxin + H2O + 2 H+ + Ammonium + Pyruvate in the cytosol. Thiazole synthesis from xylulose, encoded by k141_22_94.